A KEGG organism pathway
Organism: Yersinia pseudotuberculosis IP 32953 (serotype I) (Prokaryotes > Bacteria > Enterobacteria > Yersinia)
Projected from a reference pathway through KEGG orthologs, so not all of it need apply to this organism.

Reaction sequence 1 (genes listed for only part of it):
1. L-Methionine => S-Adenosyl-L-methionine. Orthophosphate + Diphosphate + S-Adenosyl-L-methionine <=> ATP + L-Methionine + H2O (R00177, EC 2.5.1.6). Catalysed by S-adenosylmethionine synthetase: metK (YPTB3203).
2. S-Adenosyl-L-methionine => S-Adenosylmethioninamine. S-Adenosyl-L-methionine + H+ <=> S-Adenosylmethioninamine + CO2 (R00178, EC 4.1.1.50). Catalysed by S-adenosylmethionine decarboxylase: speD (YPTB0719).
3. S-Adenosylmethioninamine => 5'-Methylthioadenosine. S-Adenosylmethioninamine + Putrescine <=> 5'-Methylthioadenosine + Spermidine (R01920, EC 2.5.1.16). Catalysed by spermidine synthase: speE (YPTB0720).
4. 5'-Methylthioadenosine => 5-Methylthio-D-ribose. 5'-Methylthioadenosine + H2O <=> Adenine + 5-Methylthio-D-ribose (R01401, EC 3.2.2.9). Catalysed by adenosylhomocysteine nucleosidase: mtn (YPTB0747).
5. 5-Methylthio-D-ribose => S-Methyl-5-thio-D-ribose 1-phosphate. ATP + 5-Methylthio-D-ribose <=> ADP + S-Methyl-5-thio-D-ribose 1-phosphate (R04143, EC 2.7.1.100). Catalysed by 5-methylthioribose kinase: YPTB0878.
Alternative to steps 4-5: 5'-Methylthioadenosine => S-Methyl-5-thio-D-ribose 1-phosphate. 5'-Methylthioadenosine + Orthophosphate <=> Adenine + S-Methyl-5-thio-D-ribose 1-phosphate (R01402, EC 2.4.2.28). Catalysed by purine-nucleoside/S-methyl-5'-thioadenosine phosphorylase / adenosine deaminase: yfiH (YPTB0847).
6. S-Methyl-5-thio-D-ribose 1-phosphate <=> S-Methyl-5-thio-D-ribulose 1-phosphate (R04420, EC 5.3.1.23). Catalysed by methylthioribose-1-phosphate isomerase: eif (YPTB0877).
7. S-Methyl-5-thio-D-ribulose 1-phosphate => 2,3-Diketo-5-methylthiopentyl-1-phosphate. S-Methyl-5-thio-D-ribulose 1-phosphate <=> 2,3-Diketo-5-methylthiopentyl-1-phosphate + H2O (R07392, EC 4.2.1.109). Catalysed by methylthioribulose-1-phosphate dehydratase: YPTB0874.
8. 2,3-Diketo-5-methylthiopentyl-1-phosphate => 2-Hydroxy-3-keto-5-methylthiopentenyl-1-phosphate. Reaction R07393. No gene is listed for this step.
9. 2-Hydroxy-3-keto-5-methylthiopentenyl-1-phosphate => 1,2-Dihydroxy-5-(methylthio)pent-1-en-3-one. Reaction R07394. No gene is listed for this step.
Alternative to steps 8-9: 2,3-Diketo-5-methylthiopentyl-1-phosphate => 1,2-Dihydroxy-5-(methylthio)pent-1-en-3-one. 2,3-Diketo-5-methylthiopentyl-1-phosphate + H2O <=> 1,2-Dihydroxy-5-(methylthio)pent-1-en-3-one + Orthophosphate (R07395, EC 3.1.3.77). Catalysed by enolase-phosphatase E1: YPTB0875.
10. 1,2-Dihydroxy-5-(methylthio)pent-1-en-3-one => 4-Methylthio-2-oxobutanoic acid. 1,2-Dihydroxy-5-(methylthio)pent-1-en-3-one + Oxygen <=> 4-Methylthio-2-oxobutanoic acid + Formate (R07364, EC 1.13.11.54). Catalysed by 1,2-dihydroxy-3-keto-5-methylthiopentene dioxygenase: YPTB0876.
11. 4-Methylthio-2-oxobutanoic acid => L-Methionine. 4-Methylthio-2-oxobutanoic acid + L-Glutamate <=> L-Methionine + 2-Oxoglutarate (R07396, EC 2.6.1.57). Catalysed by aromatic-amino-acid transaminase: tyrB (YPTB0377).

Reaction sequence 2 (genes listed for only part of it):
1. L-Aspartate => 4-Phospho-L-aspartate. ATP + L-Aspartate <=> ADP + 4-Phospho-L-aspartate (R00480, EC 2.7.2.4). Catalysed by aspartate kinase: lysC (YPTB3650); bifunctional aspartokinase / homoserine dehydrogenase 1: thrA (YPTB0602); bifunctional aspartokinase / homoserine dehydrogenase 2: metM (YPTB0106).
2. 4-Phospho-L-aspartate => L-Aspartate 4-semialdehyde. L-Aspartate 4-semialdehyde + Orthophosphate + NADP+ <=> 4-Phospho-L-aspartate + NADPH + H+ (R02291, EC 1.2.1.11). Catalysed by aspartate-semialdehyde dehydrogenase: asd (YPTB3790).
3. L-Aspartate 4-semialdehyde <=> L-Homoserine. L-Homoserine + NAD+ <=> L-Aspartate 4-semialdehyde + NADH + H+ (R01773, EC 1.1.1.3). Catalysed by bifunctional aspartokinase / homoserine dehydrogenase 1: thrA; bifunctional aspartokinase / homoserine dehydrogenase 2: metM. Alternatively: L-Homoserine + NADP+ <=> L-Aspartate 4-semialdehyde + NADPH + H+ (R01775, EC 1.1.1.3). Catalysed by bifunctional aspartokinase / homoserine dehydrogenase 1: thrA; bifunctional aspartokinase / homoserine dehydrogenase 2: metM.
4. L-Homoserine <=> O-Succinyl-L-homoserine. Succinyl-CoA + L-Homoserine <=> CoA + O-Succinyl-L-homoserine (R01777, EC 2.3.1.46). Catalysed by homoserine O-succinyltransferase/O-acetyltransferase: metA (YPTB3658).
5. O-Succinyl-L-homoserine => L-Cystathionine. O-Succinyl-L-homoserine + L-Cysteine <=> L-Cystathionine + Succinate (R03260, EC 2.5.1.48). Catalysed by cystathionine gamma-synthase: metB (YPTB0105).
6. From the product of step 3: L-Homoserine => O-Phospho-L-homoserine. ATP + L-Homoserine <=> ADP + O-Phospho-L-homoserine (R01771, EC 2.7.1.39). Catalysed by homoserine kinase: thrB (YPTB0603).
7. O-Phospho-L-homoserine => L-Cystathionine. Reaction R13363. No gene is listed for this step.
8. L-Cystathionine => L-Homocysteine. L-Cystathionine + H2O <=> L-Homocysteine + Ammonia + Pyruvate (R01286, EC 4.4.1.13). Catalysed by cysteine-S-conjugate beta-lyase: metC (YPTB0335), metC (YPTB3384); cysteine-S-conjugate beta-lyase: YPTB2200, YPTB2726.
9. L-Homocysteine => L-Methionine. 5-Methyltetrahydrofolate + L-Homocysteine <=> Tetrahydrofolate + L-Methionine (R00946, EC 2.1.1.13). Catalysed by 5-methyltetrahydrofolate--homocysteine methyltransferase: metH (YPTB3653). Alternatively: 5-Methyltetrahydropteroyltri-L-glutamate + L-Homocysteine <=> Tetrahydropteroyltri-L-glutamate + L-Methionine (R04405, EC 2.1.1.14). Catalysed by 5-methyltetrahydropteroyltriglutamate--homocysteine methyltransferase: metE (YPTB0248).

Reaction sequence 3:
1. L-Serine <=> O-Acetyl-L-serine. L-Serine + Acetyl-CoA <=> O-Acetyl-L-serine + CoA (R00586, EC 2.3.1.30). Catalysed by serine O-acetyltransferase: cysE (YPTB0066).
2. O-Acetyl-L-serine + Hydrogen sulfide => L-Cysteine. O-Acetyl-L-serine + Hydrogen sulfide <=> L-Cysteine + Acetate (R00897, EC 2.5.1.47). Catalysed by cysteine synthase: YPTB0969, cysK (YPTB2714).

Reaction sequence 4 (genes listed for only part of it):
1. L-Methionine => S-Adenosyl-L-methionine. Reaction R00177 (metK), as in step 1 of reaction sequence 1.
2. S-Adenosyl-L-methionine => S-Adenosyl-L-homocysteine. Reaction R10404. No gene is listed for this step.
3. S-Adenosyl-L-homocysteine => S-Ribosyl-L-homocysteine. S-Adenosyl-L-homocysteine + H2O <=> S-Ribosyl-L-homocysteine + Adenine (R00194, EC 3.2.2.9). Catalysed by adenosylhomocysteine nucleosidase: mtn.
4. S-Ribosyl-L-homocysteine => L-Homocysteine. S-Ribosyl-L-homocysteine <=> (S)-4,5-Dihydroxypentane-2,3-dione + L-Homocysteine (R01291, EC 4.4.1.21). Catalysed by S-ribosylhomocysteine lyase: luxS (YPTB0830).
5. L-Homocysteine => L-Cystathionine. Reaction R10305. No gene is listed for this step.
6. L-Cystathionine <=> L-Cysteine. Reaction R01001. No gene is listed for this step.

Further reactions:
S-Adenosyl-L-methionine => S-Adenosyl-L-homocysteine. S-Adenosyl-L-methionine + DNA cytosine <=> S-Adenosyl-L-homocysteine + 5-Methylcytosine in DNA (R04858, EC 2.1.1.37). Catalysed by DNA (cytosine-5)-methyltransferase 1: YPTB1799.
S-Adenosyl-L-methionine => N-Acyl-L-homoserine lactone + 5'-Methylthioadenosine. Acyl-[acyl-carrier protein] + S-Adenosyl-L-methionine <=> Acyl-carrier protein + 5'-Methylthioadenosine + N-Acyl-L-homoserine lactone (R08940, EC 2.3.1.184). Catalysed by acyl homoserine lactone synthase: ypsI (YPTB2499), yspI (YPTB3258).
1,2-Dihydroxy-5-(methylthio)pent-1-en-3-one => 3-(Methylthio)propanoate. 1,2-Dihydroxy-5-(methylthio)pent-1-en-3-one + Oxygen <=> 3-(Methylthio)propanoate + Formate + CO (R07363, EC 1.13.11.53). Catalysed by 1,2-dihydroxy-3-keto-5-methylthiopentene dioxygenase: YPTB0876.
L-Homoserine => O-Acetyl-L-homoserine. Acetyl-CoA + L-Homoserine <=> CoA + O-Acetyl-L-homoserine (R01776, EC 2.3.1.31). Catalysed by homoserine O-succinyltransferase/O-acetyltransferase: metA.
O-Acetyl-L-homoserine => L-Homocysteine. O-Acetyl-L-homoserine + Thiosulfate + Thioredoxin + H+ <=> L-Homocysteine + Sulfite + Thioredoxin disulfide + Acetate (R02026). Catalysed by cystathionine gamma-synthase: metB.
O-Acetyl-L-homoserine => L-Cystathionine. O-Acetyl-L-homoserine + L-Cysteine <=> L-Cystathionine + Acetate (R03217, EC 2.5.1.48). Catalysed by cystathionine gamma-synthase: metB.
O-Succinyl-L-homoserine => 2-Oxobutanoate. O-Succinyl-L-homoserine + H2O <=> 2-Oxobutanoate + Succinate + Ammonia (R00999, EC 2.5.1.48). Catalysed by cystathionine gamma-synthase: metB.
2-Oxobutanoate <=> (S)-2-Aminobutanoate. (S)-2-Aminobutanoate + 2-Oxoglutarate <=> 2-Oxobutanoate + L-Glutamate (R10991, EC 2.6.1.42). Catalysed by branched-chain amino acid aminotransferase: ilvE (YPTB0136).
(S)-2-Aminobutanoate => gamma-L-Glutamyl-L-2-aminobutyrate. ATP + L-Glutamate + (S)-2-Aminobutanoate <=> ADP + Orthophosphate + gamma-L-Glutamyl-L-2-aminobutyrate (R10993, EC 6.3.2.2). Catalysed by glutamate---cysteine ligase: gshA (YPTB0829).
gamma-L-Glutamyl-L-2-aminobutyrate => Ophthalmate. ATP + gamma-L-Glutamyl-L-2-aminobutyrate + Glycine <=> ADP + Orthophosphate + Ophthalmate (R10994, EC 6.3.2.3). Catalysed by glutathione synthase: gshB (YPTB3207).
O-Succinyl-L-homoserine => L-Homocysteine. O-Succinyl-L-homoserine + Hydrogen sulfide <=> L-Homocysteine + Succinate (R01288, EC 2.5.1.48). Catalysed by cystathionine gamma-synthase: metB.
L-Cysteine <=> Pyruvate. L-Cysteine + H2O <=> Hydrogen sulfide + Pyruvate + Ammonia (R00782, EC 4.4.1.13). Catalysed by cysteine-S-conjugate beta-lyase: metC; cysteine-S-conjugate beta-lyase: YPTB2200, YPTB2726.
3-Sulfino-L-alanine => 3-Sulfinylpyruvate. 3-Sulfino-L-alanine + 2-Oxoglutarate <=> 3-Sulfinylpyruvate + L-Glutamate (R02619, EC 2.6.1.1). Catalysed by aspartate aminotransferase: aspC (YPTB1434).
Mercaptopyruvate => Pyruvate. Mercaptopyruvate + Thioredoxin <=> Hydrogen sulfide + Pyruvate + Thioredoxin disulfide (R03105, EC 2.8.1.2). Catalysed by thiosulfate/3-mercaptopyruvate sulfurtransferase: YPTB1235.
L-Cysteine <=> Mercaptopyruvate. L-Cysteine + 2-Oxoglutarate <=> Mercaptopyruvate + Glutamate (R00896, EC 2.6.1.1). Catalysed by aspartate aminotransferase: aspC.
L-Cysteate <=> 3-Sulfopyruvate. L-Cysteate + 2-Oxoglutarate <=> 3-Sulfopyruvate + L-Glutamate (R02433, EC 2.6.1.1). Catalysed by aspartate aminotransferase: aspC.
L-Cysteine <=> D-Cysteine (R00903, EC 5.1.1.10). Catalysed by amino-acid racemase: YPTB2625; amino-acid racemase: YPTB2392.
D-Cysteine => Pyruvate. D-Cysteine + H2O <=> Hydrogen sulfide + Ammonia + Pyruvate (R01874, EC 4.4.1.15). Catalysed by D-cysteine desulfhydrase: YedO (YPTB1717).
L-Cystine => Thiocysteine. L-Cystine + H2O <=> Pyruvate + Ammonia + Thiocysteine (R02408, EC 4.4.1.13). Catalysed by cysteine-S-conjugate beta-lyase: metC; cysteine-S-conjugate beta-lyase: YPTB2200, YPTB2726.
L-Serine => Dehydroalanine. L-Serine <=> Dehydroalanine + H2O (R00590, EC 4.3.1.17). Catalysed by L-serine dehydratase: sdaA (YPTB1647).
O-Phospho-L-serine <=> 3-Phosphonooxypyruvate. O-Phospho-L-serine + 2-Oxoglutarate <=> 3-Phosphonooxypyruvate + L-Glutamate (R04173, EC 2.6.1.52). Catalysed by phosphoserine aminotransferase: serC (YPTB1414).
3-Phosphonooxypyruvate <=> 3-Phospho-D-glycerate. 3-Phospho-D-glycerate + NAD+ <=> 3-Phosphonooxypyruvate + NADH + H+ (R01513, EC 1.1.1.95). Catalysed by D-3-phosphoglycerate dehydrogenase / 2-oxoglutarate reductase: YPTB1320, serA (YPTB3189).
O-Phospho-L-serine => L-Cysteine. O-Phospho-L-serine + Hydrogen sulfide <=> L-Cysteine + Orthophosphate (R07274, EC 2.5.1.47). Catalysed by cysteine synthase: YPTB0969, cysK.
O-Acetyl-L-serine => S-Sulfo-L-cysteine. O-Acetyl-L-serine + Thiosulfate <=> S-Sulfo-L-cysteine + Acetate (R03132, EC 2.5.1.144). Catalysed by S-sulfo-L-cysteine synthase (O-acetyl-L-serine-dependent): cysM (YPTB2731).
L-Methionine S-oxide => L-Methionine. L-Methionine + Thioredoxin disulfide + H2O <=> L-Methionine S-oxide + Thioredoxin (R02025, EC 1.8.4.14). Catalysed by L-methionine (R)-S-oxide reductase: YPTB2378.
(2R)-3-Sulfolactate <=> 3-Sulfopyruvate. (2R)-3-Sulfolactate + NAD+ <=> 3-Sulfopyruvate + NADH + H+ (R07136, EC 1.1.1.37). Catalysed by malate dehydrogenase: mdh (YPTB0460).

The pathway described above: Cysteine and methionine metabolism - Yersinia pseudotuberculosis IP 32953 (serotype I)
KEGG pathway yps00270
Class: Metabolism > Amino acid metabolism

Cysteine and methionine are sulfur-containing amino acids. Cysteine is synthesized from serine through different pathways in different organism groups. In bacteria and plants, cysteine is converted from serine (via acetylserine) by transfer of hydrogen sulfide. In animals, methionine-derived homocysteine is used as sulfur source and its condensation product with serine (cystathionine) is converted to cysteine. Cysteine is metabolized to pyruvate in multiple routes. Methionine is an essential amino acid, which animals cannot synthesize. In bacteria and plants, methionine is synthesized from aspartate. S-Adenosylmethionine (SAM), synthesized from methionine and ATP, is a methyl group donor in many important transfer reactions including DNA methylation for regulation of gene expression. SAM may also be used to regenerate methionine in the methionine salvage pathway.

Modules complete in this genome:
Cysteine biosynthesis, serine => cysteine (M00021)
Methionine salvage pathway (M00034)
Methionine biosynthesis, aspartate => homoserine => methionine (M00017)
